Streptomycin biosynthesis in Spirochaeta smaragdinae (strain DSM 11293 / JCM 15392 / SEBR 4228)
Subsystem of Path2Models BMID000000140946, a genome-scale metabolic model of Spirochaeta smaragdinae (strain DSM 11293 / JCM 15392 / SEBR 4228). It holds 9 reactions and 24 genes.
The model assigns no subsystems; reactions are grouped by the KEGG pathway of their KEGG reaction, so a group may be only a fragment of its pathway. Arrows are two-way because the pipeline did not curate directions.

1. ATP:D-glucose 6-phosphotransferase, EC 2.7.1.1, 2.7.1.2
   H(+) + beta-D-glucose 6-phosphate(2-) + ADP <-> ATP + D-glucopyranose  (intracellular)
   Genes: Spirs_1858 or Spirs_3064 or Spirs_3451 or Spirs_3985

2. dTDP-6-deoxy-L-talose:NADP+ 4-oxidoreductase, EC 1.1.1.133, 1.1.1.134
   H(+) + dTDP-4-dehydro-6-deoxy-L-mannose(2-) + NADPH <-> NADP(+) + dTDP-6-deoxy-beta-L-mannose  (intracellular)
   Genes: Spirs_0681 or Spirs_4245 or MetaCyc_GI0C_689_MONOMER or MetaCyc_GI0C_4300_MONOMER

3. dTDP-4-dehydro-6-deoxy-D-glucose 3,5-epimerase, EC 5.1.3.13
   dTDP-4-dehydro-6-deoxy-L-mannose(2-) <-> dTDP-4-dehydro-6-deoxy-alpha-D-glucose  (intracellular)
   Genes: Spirs_0680 or Spirs_4246 or MetaCyc_GI0C_688_MONOMER or MetaCyc_GI0C_4301_MONOMER

4. dTDPglucose 4,6-hydro-lyase, EC 4.2.1.46
   H2O + dTDP-4-dehydro-6-deoxy-alpha-D-glucose <-> dTDP-alpha-D-glucose  (intracellular)
   Genes: Spirs_0682 or MetaCyc_GI0C_690_MONOMER

5. dTTP:alpha-D-glucose-1-phosphate thymidylyltransferase, EC 2.7.7.24, 2.7.7.33
   H(+) + diphosphate(3-) + dTDP-alpha-D-glucose <-> H(+) + dTTP(3-) + alpha-D-glucose 1-phosphate(2-)  (intracellular)
   Genes: Spirs_0679 or MetaCyc_GI0C_687_MONOMER

6. alpha-D-Glucose 1-phosphate 1,6-phosphomutase, EC 5.4.2.2, 5.4.2.5
   beta-D-glucose 6-phosphate(2-) <-> alpha-D-glucose 1-phosphate(2-)  (intracellular)
   Genes: Spirs_2379

7. myo-Inositol:NAD+ 2-oxidoreductase, EC 1.1.1.18
   H(+) + NADH(2-) + 2,4,6/3,5-pentahydroxycyclohexanone <-> myo-inositol + NAD(+)  (intracellular)
   Genes: Spirs_2579 or Spirs_2985 or Spirs_2990

8. 1D-myo-Inositol 3-phosphate phosphohydrolase, EC 3.1.3.25
   H2O + 1D-myo-inositol 3-phosphate(2-) <-> myo-inositol + phosphate  (intracellular)
   Genes: Spirs_3133 or Spirs_3647 or MetaCyc_GI0C_3178_MONOMER or MetaCyc_GI0C_3700_MONOMER

9. 1D-myo-inositol-3-phosphate lyase (isomerizing), EC 5.5.1.4
   beta-D-glucose 6-phosphate(2-) <-> 1D-myo-inositol 3-phosphate(2-)  (intracellular)